84521.17 (emmamglass/ProbioticsAndWomensHealth): Riboflavin metabolism
Organism: Dolosicoccus paucivorans
4 reactions and 8 genes.
The model file names no subsystems; reactions are grouped by the subsystem or pathway that their identifiers have in BiGG, VMH, KEGG or MetaCyc, so a group may be only a fragment of its pathway.
The model names genes by KEGG entries, such as bae:BATR1942_20735. These are probably homologs, not this organism's own genes.

reaction | equation | compartment | EC | gene rule | PMID
5-amino-6-(5-phosphoribitylamino)uracil phosphatase | 5-Amino-6--5-phosphoribitylaminouracil + H2O → 4--1-D-Ribitylamino-5-aminouracil + Phosphate | cytosol | 3.1.3.-, 3.1.3.104 | bae:BATR1942_20735 or abae:CL176_06605 or anm:GFC28_401 or abae:CL176_10370 or erm:EYR00_04730 | -
ATP:riboflavin 5'-phosphotransferase | Riboflavin + ATP ⇌ ADP + FMN | cytosol | 2.7.1.26 | abae:CL176_05390 or sbr:SY1_23010 | -
ATP:FMN adenylyltransferase | ATP + FMN → PPi + FAD | cytosol | 2.7.7.2 | abae:CL176_05390 or sbr:SY1_23010 or mig:Metig_0700 | -
Fmn Hydrolase | H2O + FMN → Phosphate + H+ + Riboflavin | cytosol | 3.1.3.-, 3.1.3.102, 3.1.3.2 | abae:CL176_10370 or erm:EYR00_04730 | -

Genes: abae:CL176_05390, sbr:SY1_23010, mig:Metig_0700, bae:BATR1942_20735, abae:CL176_06605, anm:GFC28_401, abae:CL176_10370, erm:EYR00_04730